Bekaert2010_mouse_inferred_metabolic_network (BioModels MODEL1008120002): genome-scale metabolic model of Mus musculus
Publication: PMID 21051442, PMID 21051442, PMID 21051442
Orthologous iso-enzyme metabolic network for Mus musculus
Copy number alterations in the mammalian metabolic network co-occur in clusters
Michael Bekaert and Gavin C. Conant
Clusters of innovation in the mammalian metabolic network
18th Annual International Conference on Intelligent System fot Molecular Biology. Boston, USA, July 11-13th, 2010
Gene references from ensembl release 50
This biomodel is an inferred model based on the Human metabolic network (MODEL6399676120)

The model has 916 reactions, 2331 metabolites and 0 genes. Metabolites by compartment: cytosol 831, mitochondria 364, GolgiApparatus 268, endoplasmicReticulum 221, extraorganism 213, lysosome 208, peroxisome 140, nucleus 86.

Subsystems (reactions, genes):
- Reactions with no subsystem: 679, 0
- Transport reactions: 237, 0